AGORA2 Acinetobacter junii CIP 107470: Terpenoid backbone biosynthesis
Organism: Acinetobacter junii CIP 107470
17 reactions and 15 genes.

- Glyceraldehyde 3-phosphate + H+ + Pyruvate => CO2 + 1-deoxy-D-xylulose 5-phosphate in the cytosol. 1-deoxy-D-xylulose 5-phosphate synthase (EC 4.1.3.37), encoded by 1217666.3.1018.peg. MetaNetX MNXR55306.
- 1-deoxy-D-xylulose 5-phosphate + H+ + NADPH <=> 2-C-methyl-D-erythritol 4-phosphate + NADP+ in the cytosol. 1-deoxy-D-xylulose reductoisomerase, reversible (EC 1.1.1.267), encoded by F953_RS15630 or WP_004915638.1. MetaNetX MNXR1818.
- 2-C-methyl-D-erythritol 4-phosphate + CTP + H+ => 4-(cytidine 5-diphospho)-2-C-methyl-D-erythritol + Diphosphate in the cytosol. 2-C-methyl-D-erythritol 4-phosphate cytidylyltransferase (EC 2.7.7.60), encoded by F953_RS07475 or WP_004911279.1. MetaNetX MNXR69431.
- 4-(cytidine 5-diphospho)-2-C-methyl-D-erythritol + ATP => 2-phospho-4-(cytidine 5-diphospho)-2-C-methyl-D-erythritol + ADP + H+ in the cytosol. 4-(cytidine 5-diphospho)-2-C-methyl-D-erythritol kinase (EC 2.7.1.148), encoded by F953_RS13015. MetaNetX MNXR1102.
- 2-phospho-4-(cytidine 5-diphospho)-2-C-methyl-D-erythritol => 2-C-methyl-D-erythritol 2,4-cyclodiphosphate + CMP in the cytosol. 2-C-methyl-D-erythritol 2,4-cyclodiphosphate synthase (EC 4.6.1.12), encoded by F953_RS15565 or WP_004915605.1. MetaNetX MNXR3474.
- 2-C-methyl-D-erythritol 2,4-cyclodiphosphate + NADH => 1-hydroxy-2-methyl-2-(E)-butenyl 4-diphosphate + H2O + NAD+ in the cytosol. 2C-methyl-D-erythritol 2,4 cyclodiphosphate dehydratase (EC 1.17.7.1), encoded by F953_RS03970. MetaNetX MNXR55700.
- 1-hydroxy-2-methyl-2-(E)-butenyl 4-diphosphate + H+ + NADH => Dimethylallyl diphosphate + H2O + NAD+ in the cytosol. 1-hydroxy-2-methyl-2-(E)-butenyl 4-diphosphate reductase (dmpp) (EC 1.17.1.2), encoded by WP_004909571.1 or F953_RS05100. MetaNetX MNXR68731.
- Aspulvinone E + 2 Dimethylallyl diphosphate <=> Aspulvinone H + 2 Diphosphate in the cytosol. Dimethylallyl-diphosphate:aspulvinone-E dimethylallyltransferase, encoded by F953_RS09530.
- 1-hydroxy-2-methyl-2-(E)-butenyl 4-diphosphate + H+ + NADPH <=> Dimethylallyl diphosphate + H2O + NADP+ in the cytosol. 4-hydroxy-3-methylbut-2-enyl diphosphate reductase (NADP), reversible (EC 1.17.1.2), encoded by WP_004909571.1 or F953_RS05100. MetaNetX MNXR71767.
- Dimethylallyl diphosphate + Leachianone G <=> Diphosphate + Sophoraflavanone G in the cytosol. dimethylallyl-diphosphate:leachianone-G 2-dimethylallyltransferase, encoded by F953_RS09095.
- 1-hydroxy-2-methyl-2-(E)-butenyl 4-diphosphate + H+ + NADH => H2O + Isopentenyl diphosphate + NAD+ in the cytosol. 1-hydroxy-2-methyl-2-(E)-butenyl 4-diphosphate reductase (ipdp) (EC 1.17.1.2), encoded by WP_004909571.1 or F953_RS05100. MetaNetX MNXR55660.
- all-trans-Heptaprenyl diphosphate + Isopentenyl diphosphate => all-trans-Octaprenyl diphosphate + Diphosphate in the cytosol. all-trans-Heptaprenyltransferase (EC 2.5.1.90), no gene assigned. MetaNetX MNXR74518.
- all-trans-Hexaprenyl diphosphate + Isopentenyl diphosphate => all-trans-Heptaprenyl diphosphate + Diphosphate in the cytosol. trans-hexaprenyltranstransferase (EC 2.5.1.30), no gene assigned. MetaNetX MNXR69238.
- Farnesyl diphosphate + 3 Isopentenyl diphosphate => all-trans-Hexaprenyl diphosphate + 3 Diphosphate in the cytosol. Hexaprenyl-pyrophosphate-synthase (EC 2.5.1.83), no gene assigned. MetaNetX MNXR57406.
- 1-hydroxy-2-methyl-2-(E)-butenyl 4-diphosphate + H+ + NADPH => H2O + Isopentenyl diphosphate + NADP+ in the cytosol. isopentenyl-diphosphateNAD(P)+ oxidoreductase (EC 1.17.1.2), encoded by WP_004909571.1 or F953_RS05100. MetaNetX MNXR57060.
- H2O + O2 + Prenyl-L-cysteine => L-cysteine + Hydrogen peroxide + Prenal in the cytosol. S-prenyl-L-cysteine:oxygen oxidoreductase, encoded by msrA [WP_004916488.1] or WP_000762837.1.
- 4-hydroxybenzoate + all-trans-Nonaprenyl diphosphate; solanesyl diphosphate <=> Nonaprenyl-4-hydroxybenzoate + Diphosphate in the cytosol. solanesyl-diphosphate:4-hydroxybenzoate nonaprenyltransferase, encoded by F953_RS09530.